One subsystem of blankName (JBiaggi/GECKO), a genome-scale metabolic model of Yarrowia lipolytica CLIB122: 12 reactions.

- H2O [cytoplasm] → H2O [Golgi membrane]. H2O transport, cytoplasm-Golgi membrane, no gene assigned.
- H2O [Golgi membrane] → H2O [cytoplasm]. H2O transport, cytoplasm-Golgi membrane (reversible), no gene assigned.
- phosphate [cytoplasm] → phosphate [Golgi membrane]. phosphate transport, cytoplasm-Golgi membrane, no gene assigned.
- phosphate [Golgi membrane] → phosphate [cytoplasm]. phosphate transport, cytoplasm-Golgi membrane (reversible), no gene assigned.
- carbon dioxide [cytoplasm] → carbon dioxide [Golgi membrane]. carbon dioxide transport, cytoplasm-Golgi membrane, no gene assigned.
- carbon dioxide [Golgi membrane] → carbon dioxide [cytoplasm]. carbon dioxide transport, cytoplasm-Golgi membrane (reversible), no gene assigned.
- ATP [cytoplasm] → ATP [Golgi membrane]. ATP transport, cytoplasm-Golgi membrane, no gene assigned.
- ATP [Golgi membrane] → ATP [cytoplasm]. ATP transport, cytoplasm-Golgi membrane (reversible), no gene assigned.
- ADP [cytoplasm] → ADP [Golgi membrane]. ADP transport, cytoplasm-Golgi membrane, no gene assigned.
- ADP [Golgi membrane] → ADP [cytoplasm]. ADP transport, cytoplasm-Golgi membrane (reversible), no gene assigned.
- H+_p+1 [cytoplasm] → H+_p+1 [Golgi membrane]. H+ transport, cytoplasm-Golgi membrane, no gene assigned.
- H+_p+1 [Golgi membrane] → H+_p+1 [cytoplasm]. H+ transport, cytoplasm-Golgi membrane (reversible), no gene assigned.

Subsystem: Transport, Golgi membrane